Valine, leucine, and isoleucine metabolism in Homo sapiens
Subsystem of MCF7_ecModel (SysBioChalmers/EnzymeConstrained_humanModels), a genome-scale metabolic model of Homo sapiens. It holds 39 reactions and 32 genes.

- 2-methylacetoacetyl-CoA + CoA → pmet_HMR_3206 in the mitochondria. (arm), encoded by HADHB or ACAA2.
- methylmalonyl-CoA [mitochondria] + 1.15741e-06 prot_Q96PE7 [extracellular] → (R)-methylmalonyl-CoA [mitochondria]. (No1), encoded by MCEE.
- (R)-methylmalonyl-CoA [mitochondria] + 7.03235e-05 prot_P22033 [extracellular] → succinyl-CoA [mitochondria]. (No1), encoded by MMUT.
- AKG [mitochondria] + valine [mitochondria] + 2.24739e-07 prot_O15382 [extracellular] → 3-methyl-2-oxobutyrate [mitochondria] + glutamate [mitochondria]. (No1), encoded by BCAT2.
- 3-methyl-2-oxobutyrate [mitochondria] + CoA [mitochondria] + NAD+ [mitochondria] + 2.95508e-05 prot_P21953 [extracellular] → CO2 [mitochondria] + H+ [mitochondria] + isobutyryl-CoA [mitochondria] + NADH [mitochondria]. (No1), encoded by BCKDHB.
- isobutyryl-CoA + ubiquinone → pmet_HMR_3751 in the mitochondria. (arm), encoded by ACADS or ACADSB.
- dihydrolipoamide [mitochondria] + isobutyryl-CoA [mitochondria] + 6.27491e-06 prot_P11182 [extracellular] → CoA [mitochondria] + S-(2-methylpropanoyl)-dihydrolipoamide [mitochondria]. (reversible) (No1), encoded by DBT.
- CoA [mitochondria] + S-(2-methylpropanoyl)-dihydrolipoamide [mitochondria] + 6.27491e-06 prot_P11182 [extracellular] → dihydrolipoamide [mitochondria] + isobutyryl-CoA [mitochondria]. (No1), encoded by DBT.
- 3-methyl-2-oxobutyrate [mitochondria] + lipoamide [mitochondria] + 2.95508e-05 prot_P21953 [extracellular] → CO2 [mitochondria] + S-(2-methylpropanoyl)-dihydrolipoamide [mitochondria]. (No1), encoded by BCKDHB.
- 2-methyl-3-oxopropanoate [mitochondria] + CoA [mitochondria] + NAD+ [mitochondria] + 2.20459e-05 prot_Q02252 [extracellular] → (R)-methylmalonyl-CoA [mitochondria] + H+ [mitochondria] + NADH [mitochondria]. (No1), encoded by ALDH6A1.
- AKG [mitochondria] + isoleucine [mitochondria] + 2.24739e-07 prot_O15382 [extracellular] → 2-oxo-3-methylvalerate [mitochondria] + glutamate [mitochondria]. (No1), encoded by BCAT2.
- 2-oxo-3-methylvalerate [mitochondria] + lipoamide [mitochondria] + 2.95508e-05 prot_P21953 [extracellular] → CO2 [mitochondria] + S-(2-methylbutanoyl)-dihydrolipoamide [mitochondria]. (No1), encoded by BCKDHB.
- CoA [mitochondria] + S-(2-methylbutanoyl)-dihydrolipoamide [mitochondria] + 6.27491e-06 prot_P11182 [extracellular] → 2-methylbutyryl-CoA [mitochondria] + dihydrolipoamide [mitochondria]. (No1), encoded by DBT.
- 2-methylbutyryl-CoA + ubiquinone → pmet_HMR_3783 in the mitochondria. (arm), encoded by ACADS or ACADSB.
- 2-oxo-3-methylvalerate [mitochondria] + CoA [mitochondria] + NAD+ [mitochondria] + 2.95508e-05 prot_P21953 [extracellular] → 2-methylbutyryl-CoA [mitochondria] + CO2 [mitochondria] + H+ [mitochondria] + NADH [mitochondria]. (No1), encoded by BCKDHB.
- 2-methyl-3-oxopropanoate [mitochondria] + CoA [mitochondria] + NAD+ [mitochondria] + 2.20459e-05 prot_Q02252 [extracellular] → CO2 [mitochondria] + H+ [mitochondria] + NADH [mitochondria] + propanoyl-CoA [mitochondria]. (No1), encoded by ALDH6A1.
- ATP + H+ + HCO3- + propanoyl-CoA → pmet_HMR_3208 in the mitochondria. (arm), encoded by PCCB or PCCA.
- propanoyl-CoA [mitochondria] + ubiquinone [mitochondria] + 1.44676e-05 prot_P11310 [extracellular] → acrylyl-CoA [mitochondria] + ubiquinol [mitochondria]. (No1), encoded by ACADM.
- AMP + propanoyl-CoA → pmet_HMR_3796 in the mitochondria. (arm), encoded by ACSS3 or ACSS2 or ACSS1.
- AKG [mitochondria] + leucine [mitochondria] + 2.24739e-07 prot_O15382 [extracellular] → 4-methyl-2-oxopentanoate [mitochondria] + glutamate [mitochondria]. (No1), encoded by BCAT2.
- 4-methyl-2-oxopentanoate [mitochondria] + lipoamide [mitochondria] + 2.95508e-05 prot_P21953 [extracellular] → CO2 [mitochondria] + S-(3-methylbutanoyl)-dihydrolipoamide [mitochondria]. (No1), encoded by BCKDHB.
- CoA [mitochondria] + S-(3-methylbutanoyl)-dihydrolipoamide [mitochondria] + 6.27491e-06 prot_P11182 [extracellular] → dihydrolipoamide [mitochondria] + isovaleryl-CoA [mitochondria]. (No1), encoded by DBT.
- isovaleryl-CoA [mitochondria] + ubiquinone [mitochondria] + 2.77778e-05 prot_P26440 [extracellular] → 3-methylcrotonyl-CoA [mitochondria] + ubiquinol [mitochondria]. (reversible) (No1), encoded by IVD.
- 3-methylcrotonyl-CoA [mitochondria] + ubiquinol [mitochondria] + 2.77778e-05 prot_P26440 [extracellular] → isovaleryl-CoA [mitochondria] + ubiquinone [mitochondria]. (No1), encoded by IVD.
- 3-methylcrotonyl-CoA + ATP + H+ + HCO3- → pmet_HMR_3773 in the mitochondria. (arm), encoded by MCCC1 or MCCC2.
- 4-methyl-2-oxopentanoate [mitochondria] + CoA [mitochondria] + NAD+ [mitochondria] + 2.95508e-05 prot_P21953 [extracellular] → CO2 [mitochondria] + H+ [mitochondria] + isovaleryl-CoA [mitochondria] + NADH [mitochondria]. (No1), encoded by BCKDHB.
- methylmalonyl-CoA [mitochondria] + 2.05761e-06 prot_O95822 [extracellular] → CO2 [mitochondria] + propanoyl-CoA [mitochondria]. (No1), encoded by MLYCD.
- H2O + methacrylyl-CoA → pmet_HMR_3753 in the mitochondria. (arm), encoded by HADHA or ECHS1.
- 3-hydroxyisobutyryl-CoA [mitochondria] + H2O [mitochondria] + 3.1211e-06 prot_Q6NVY1 [extracellular] → 3-hydroxyisobutyrate [mitochondria] + CoA [mitochondria]. (No1), encoded by HIBCH.
- 3-hydroxyisobutyrate + NAD+ → pmet_HMR_3757 in the mitochondria. (arm), encoded by HSD17B10 or HIBADH or HADH.
- 2-methyl-3-oxopropanoate + H2O + NAD+ → pmet_HMR_3759 in the mitochondria. (arm), encoded by ALDH3A2 or ALDH1B1 or AOX1 or ALDH9A1 or ALDH7A1.
- CoA [mitochondria] + methylmalonate [mitochondria] + 2.20459e-05 prot_Q02252 [extracellular] → (R)-methylmalonyl-CoA [mitochondria] + H2O [mitochondria]. (No1), encoded by ALDH6A1.
- H2O + tiglyl-CoA → pmet_HMR_3785 in the mitochondria. (arm), encoded by HADHA or ECHS1.
- (S)-3-hydroxy-2-methylbutyryl-CoA + NAD+ → pmet_HMR_3823 in the mitochondria. (arm), encoded by HSD17B10 or HADH.
- tiglyl-CoA + ubiquinol → pmet_HMR_3783_REV in the mitochondria. (reversible) (arm), encoded by ACADS or ACADSB.
- CoA + propinol adenylate → pmet_HMR_3796_REV in the mitochondria. (reversible) (arm), encoded by ACSS3 or ACSS2 or ACSS1.
- 2-methylacetoacetyl-CoA + H+ + NADH → pmet_HMR_3823_REV in the mitochondria. (reversible) (arm), encoded by HSD17B10 or HADH.
- 3-methylglutaconyl-CoA [mitochondria] + H2O [mitochondria] + 2.01288e-06 prot_Q13825 [extracellular] → HMG-CoA [mitochondria]. (No1), encoded by AUH.
- HMG-CoA [mitochondria] + 4.08497e-05 prot_Q13825 [extracellular] → 3-methylglutaconyl-CoA [mitochondria] + H2O [mitochondria]. (reversible) (No1), encoded by AUH.